Inositol phosphate metabolism - Corynebacterium pseudotuberculosis 1002
KEGG pathway cpk00562
Organism: Corynebacterium pseudotuberculosis 1002 (Prokaryotes > Bacteria > Actinomycetota > Corynebacterium)
Genes are placed on KEGG's reference pathway by orthology. The organism may not use every step.
Class: Metabolism > Carbohydrate metabolism

Reactions:
* 1D-myo-Inositol 3-phosphate => myo-Inositol. 1D-myo-Inositol 3-phosphate + H2O <=> myo-Inositol + Orthophosphate (R01187, EC 3.1.3.25). Catalysed by myo-inositol-1(or 4)-monophosphatase: CP1002_06310.
* Inositol 1-phosphate => myo-Inositol. Inositol 1-phosphate + H2O <=> myo-Inositol + Orthophosphate (R01185, EC 3.1.3.25). Catalysed by myo-inositol-1(or 4)-monophosphatase: CP1002_06310.
* Glycerone phosphate => D-Glyceraldehyde 3-phosphate. D-Glyceraldehyde 3-phosphate <=> Glycerone phosphate (R01015, EC 5.3.1.1). Catalysed by triosephosphate isomerase (TIM): CP1002_07570.
* myo-Inositol 4-phosphate => myo-Inositol. myo-Inositol 4-phosphate + H2O <=> myo-Inositol + Orthophosphate (R01186, EC 3.1.3.25). Catalysed by myo-inositol-1(or 4)-monophosphatase: CP1002_06310.
* D-Glucose 6-phosphate <=> 1D-myo-Inositol 3-phosphate (R07324, EC 5.5.1.4). Catalysed by myo-inositol-1-phosphate synthase: CP1002_00340.
